One subsystem of GCA_900200035.1 (dienerlab/2026_strain_course), a genome-scale metabolic model of an organism or community that the file does not name: 28 reactions and 20 genes.

- H2O + CO2 + Phosphoenolpyruvate -> Phosphate + H+ + Oxaloacetate in the cytosol. phosphate:oxaloacetate carboxy-lyase (adding phosphate;phosphoenolpyruvate-forming) (EC 4.1.1.31), encoded by FZTC01000006_1_81.
- H2O + Acetyl-CoA + Oxaloacetate -> H+ + CoA + Citrate in the cytosol. acetyl-CoA:oxaloacetate C-acetyltransferase (thioester-hydrolysing) (EC 2.3.3.3, 2.3.3.16, 2.3.3.1), encoded by FZTC01000015_1_661 or FZTC01000021_1_92.
- Citrate <-> Isocitrate in the cytosol. citrate hydroxymutase (EC 4.2.1.3), encoded by FZTC01000014_1_174 or FZTC01000014_1_276 or FZTC01000017_1_355.
- NADP + Isocitrate -> CO2 + NADPH + 2-Oxoglutarate in the cytosol. Isocitrate:NADP+ oxidoreductase (decarboxylating) (EC 1.1.1.42), encoded by FZTC01000017_1_236.
- NADP + Isocitrate <-> H+ + NADPH + Oxalosuccinate in the cytosol. Isocitrate:NADP+ oxidoreductase (decarboxylating) (EC 1.1.1.42), encoded by FZTC01000017_1_236.
- H+ + Oxalosuccinate -> CO2 + 2-Oxoglutarate in the cytosol. oxalosuccinate carboxy-lyase (2-oxoglutarate-forming) (EC 1.1.1.42), encoded by FZTC01000017_1_236.
- NADP + D-threo-Isocitric acid <-> H+ + NADPH + Oxalosuccinate in the cytosol. Isocitrate:NADP+ oxidoreductase (EC 1.1.1.42), encoded by FZTC01000017_1_236.
- NADP + D-erythro-Isocitric acid <-> H+ + NADPH + Oxalosuccinate in the cytosol. Isocitrate:NADP+ oxidoreductase (EC 1.1.1.42), encoded by FZTC01000017_1_236.
- Isocitrate <-> H2O + cis-Aconitate in the cytosol. isocitrate hydro-lyase (cis-aconitate-forming) (EC 4.2.1.3), encoded by FZTC01000014_1_174 or FZTC01000014_1_276 or FZTC01000017_1_355.
- Citrate <-> H2O + cis-Aconitate in the cytosol. citrate hydro-lyase (cis-aconitate-forming) (EC 4.2.1.3), encoded by FZTC01000014_1_174 or FZTC01000014_1_276 or FZTC01000017_1_355.
- D-threo-Isocitric acid <-> H2O + cis-Aconitate in the cytosol. isocitrate hydro-lyase (cis-aconitate-forming) (EC 4.2.1.3), encoded by FZTC01000014_1_174 or FZTC01000014_1_276 or FZTC01000017_1_355.
- D-erythro-Isocitric acid <-> H2O + cis-Aconitate in the cytosol. isocitrate hydro-lyase (cis-aconitate-forming) (EC 4.2.1.3), encoded by FZTC01000014_1_174 or FZTC01000014_1_276 or FZTC01000017_1_355.
- Citrate <-> D-threo-Isocitric acid in the cytosol. citrate hydroxymutase (EC 4.2.1.3), encoded by FZTC01000014_1_174 or FZTC01000014_1_276 or FZTC01000017_1_355.
- NADP + D-threo-Isocitric acid -> CO2 + NADPH + 2-Oxoglutarate in the cytosol. Isocitrate:NADP+ oxidoreductase (decarboxylating) (EC 1.1.1.42), encoded by FZTC01000017_1_236.
- Citrate <-> D-erythro-Isocitric acid in the cytosol. citrate hydroxymutase (EC 4.2.1.3), encoded by FZTC01000014_1_174 or FZTC01000014_1_276 or FZTC01000017_1_355.
- NADP + D-erythro-Isocitric acid -> CO2 + NADPH + 2-Oxoglutarate in the cytosol. Isocitrate:NADP+ oxidoreductase (decarboxylating) (EC 1.1.1.42), encoded by FZTC01000017_1_236.
- O2 + L-Malate -> H2O2 + Oxaloacetate in the cytosol. (S)-Malate:oxygen oxidoreductase (EC 1.1.5.4), encoded by FZTC01000019_1_560 or FZTC01000022_1_142.
- L-Malate <-> H2O + Fumarate in the cytosol. (S)-malate hydro-lyase (fumarate-forming) (EC 4.2.1.2), encoded by FZTC01000009_1_132 or FZTC01000015_1_673 or FZTC01000019_1_569 or FZTC01000019_1_600 or FZTC01000019_1_601.
- Fumarate + Menaquinol 8 -> Succinate + Menaquinone 8 in the cytosol. fumarate reductase (EC 1.3.5.1), encoded by FZTC01000010_1_12 and FZTC01000010_1_13 and (FZTC01000010_1_14 or FZTC01000010_1_15 or FZTC01000015_1_664 or FZTC01000022_1_425).
- Succinate + Ubiquinone-8 -> Fumarate + Ubiquinol-8 in the cytosol. fumarate reductase complex (i.e. FRD, involved in anaerobic respiration, repressed in aerobic respiration) (EC 1.3.5.1), encoded by FZTC01000010_1_12 and FZTC01000010_1_13 and (FZTC01000010_1_14 or FZTC01000010_1_15 or FZTC01000015_1_664 or FZTC01000022_1_425).
- Fumarate + 2-Demethylmenaquinol 8 -> Succinate + 2-Demethylmenaquinone 8 in the cytosol. fumarate reductase (EC 1.3.5.1), encoded by FZTC01000010_1_12 and FZTC01000010_1_13 and (FZTC01000010_1_14 or FZTC01000010_1_15 or FZTC01000015_1_664 or FZTC01000022_1_425).
- Succinate + Ubiquinone-6 -> Fumarate + Ubiquinol-6 in the cytosol. Succinic dehydrogenase (EC 1.3.5.1), encoded by FZTC01000010_1_12 and FZTC01000010_1_13 and (FZTC01000010_1_14 or FZTC01000010_1_15 or FZTC01000015_1_664 or FZTC01000022_1_425).
- Fumarate + Menaquinol6 -> Succinate + Menaquinone6 in the cytosol. fumarate reductase (EC 1.3.5.1), encoded by FZTC01000010_1_12 and FZTC01000010_1_13 and (FZTC01000010_1_14 or FZTC01000010_1_15 or FZTC01000015_1_664 or FZTC01000022_1_425).
- Fumarate [cytosol] + mql7 [extracellular space] <-> Succinate [cytosol] + Menaquinone 7 [extracellular space]. succinate dehydrogenase (menaquinol 7:0 proton) (EC 1.3.5.1), encoded by FZTC01000010_1_12 and FZTC01000010_1_13 and (FZTC01000010_1_14 or FZTC01000010_1_15 or FZTC01000015_1_664 or FZTC01000022_1_425).
- L-Malate + Menaquinone6 -> Oxaloacetate + Menaquinol6 in the cytosol. MDH4 (EC 1.1.5.4), encoded by FZTC01000019_1_560 or FZTC01000022_1_142.
- Fumarate [cytosol] + methymenaquinol 7 [extracellular space] -> Succinate [cytosol] + methylmenaquinone 7 [extracellular space]. succinate dehydrogenase (methylmenaquinol 7: 0proton) (EC 1.3.5.1), encoded by FZTC01000010_1_12 and FZTC01000010_1_13 and (FZTC01000010_1_14 or FZTC01000010_1_15 or FZTC01000015_1_664 or FZTC01000022_1_425).
- L-Malate + Menaquinone 8 -> Oxaloacetate + Menaquinol 8 in the cytosol. Malate dehydrogenase (menaquinone 8 as acceptor) (EC 1.1.5.4), encoded by FZTC01000019_1_560 or FZTC01000022_1_142.
- L-Malate + Ubiquinone-8 -> Oxaloacetate + Ubiquinol-8 in the cytosol. FAD-dependent malate dehydrogenase (EC 1.1.5.4), encoded by FZTC01000019_1_560 or FZTC01000022_1_142.

Subsystem: partial TCA cycle (obligate autotrophs)